Citrate cycle (TCA cycle) in an organism or community that the file does not name
Subsystem of MEint10152_SEED_model (celawson87/reverseEcology), a genome-scale metabolic model of an organism or community that the file does not name. It holds 9 reactions and 6 genes.
The model file names no subsystems; reactions are grouped by the subsystem or pathway that their identifiers have in BiGG, VMH, KEGG or MetaCyc, so a group may be only a fragment of its pathway.

- NADP + Isocitrate <=> H+ + Oxalosuccinate + NADPH in the cytosol_0. Isocitrate:NADP+ oxidoreductase (decarboxylating) (EC 1.1.1.42), encoded by MEint10152_CDS_525.
- H+ + Oxalosuccinate => CO2 + 2-Oxoglutarate in the cytosol_0. Oxalosuccinate:NADP+ oxidoreductase (decarboxylating) (EC 1.1.1.42), encoded by MEint10152_CDS_525.
- H+ + 2-Oxoglutarate + TPP => 3-Carboxy-1-hydroxypropyl-ThPP + CO2 in the cytosol_0. 2-Oxoglutarate:Thiamin diphosphate 2-oxidoreductase(decarboxylating (EC 1.2.4.2), encoded by MEint10152_CDS_1627.
- Lipoamide + 3-Carboxy-1-hydroxypropyl-ThPP <=> S-Succinyldihydrolipoamide + TPP in the cytosol_0. 3-Carboxy-1-hydroxypropyl-ThPP:lipoamde (EC 1.2.4.2), encoded by MEint10152_CDS_1627.
- Dihydrolipoamide + Succinyl-CoA <=> S-Succinyldihydrolipoamide + CoA in the cytosol_0. succinyl-CoA:enzyme N6-(dihydrolipoyl)lysine S-succinyltransferase (EC 2.3.1.61), encoded by MEint10152_CDS_1627.
- Isocitrate <=> cis-Aconitate + H2O in the cytosol_0. isocitrate hydro-lyase (EC 4.2.1.3), encoded by MEint10152_CDS_834 and MEint10152_CDS_834.
- Citrate <=> cis-Aconitate + H2O in the cytosol_0. citrate hydro-lyase (EC 4.2.1.3), encoded by MEint10152_CDS_834 and MEint10152_CDS_834.
- Oxaloacetate + H2O + Acetyl-CoA => Citrate + H+ + CoA in the cytosol_0. Citrate oxaloacetate-lyase ((pro-3S)-CH2COO- -> acetyl-CoA) (EC 2.3.3.1), encoded by MEint10152_CDS_1759.
- Succinate + ATP + CoA <=> Succinyl-CoA + Phosphate + ADP in the cytosol_0. Succinate:CoA ligase (ADP-forming) (EC 6.2.1.4), encoded by MEint10152_CDS_77 and MEint10152_CDS_76.

Genes: MEint10152_CDS_525, MEint10152_CDS_834, MEint10152_CDS_1627, MEint10152_CDS_1759, MEint10152_CDS_77, MEint10152_CDS_76